One subsystem of 571.376 (emmamglass/ProbioticsAndWomensHealth), a genome-scale metabolic model of Klebsiella oxytoca: 3 reactions and 1 gene.
The model file names no subsystems; reactions are grouped by the subsystem or pathway that their identifiers have in BiGG, VMH, KEGG or MetaCyc, so a group may be only a fragment of its pathway.

reaction | equation | compartment | EC | gene rule | PMID
(-)-Limonene,NADPH:oxygen oxidoreductase (6-hydroxylating) | NADPH + O2 + H+ + Limonene => (-)-trans-Carveol + H2O + NADP | cytosol | 1.14.13.48 | ag:AAC25032 | -
Carveol Dehydrogenase | NADP + (-)-trans-Carveol <=> Carvol + NADPH + H+ | cytosol | 1.1.1.243 | ag:AAC25032 | -
(-)-Limonene,NADPH:oxygen oxidoreductase (7-hydroxylating) | NADPH + O2 + H+ + Limonene => Perillyl alcohol + H2O + NADP | cytosol | 1.14.13.49 | ag:AAC25032 | -

Subsystem: Monoterpenoid biosynthesis